One subsystem of filtered-Reactions.tbl (DriesClose/Validation-PaRMMoSaHN), a genome-scale metabolic model of an organism or community that the file does not name: 5 reactions and 5 genes.

- H2O + two linked disacharide pentapeptide murein units (uncrosslinked, middle of chain) ⇌ D-Alanine + two linked disacharide pentapeptide and tetrapeptide murein units (uncrosslinked, middle of chain) in the cytosol. murein D,D-carboxypeptidase (murein5p5p) (periplasm) (EC 3.4.16.4), encoded by KDHFCO_01895 or KDHFCO_02115 or KDHFCO_02655 or KDHFCO_08720 or KDHFCO_12405.
- D-Alanine + two disacharide linked murein units, tetrapeptide corsslinked tetrapeptide (A2pm->D-ala) (middle of chain) → H2O + two disacharide linked murein units, pentapeptide crosslinked tetrapeptide (A2pm->D-ala) (middle of chain) in the cytosol. murein D,D-carboxypeptidase (murein5px4p) (periplasm) (EC 3.4.16.4), encoded by KDHFCO_01895 or KDHFCO_02115 or KDHFCO_02655 or KDHFCO_08720 or KDHFCO_12405.
- D-Alanine + three disacharide linked murein units (tetrapeptide crosslinked tetrapeptide (A2pm->D-ala) & tetrapeptide corsslinked tetrapeptide (A2pm->D-ala)) (middle of chain) → H2O + three disacharide linked murein units (pentapeptide crosslinked tetrapeptide (A2pm->D-ala) tetrapeptide corsslinked tetrapeptide (A2pm->D-ala)) (middle of chain) in the cytosol. murein D,D-carboxypeptidase (murein5px4px4p) (periplasm) (EC 3.4.16.4), encoded by KDHFCO_01895 or KDHFCO_02115 or KDHFCO_02655 or KDHFCO_08720 or KDHFCO_12405.
- H2O + two linked disacharide pentapeptide and tetrapeptide murein units (uncrosslinked, middle of chain) ⇌ D-Alanine + two linked disacharide tetrapeptide murein units (uncrosslinked, middle of chain) in the cytosol. murein D,D-carboxypeptidase (murein5p4p) (periplasm) (EC 3.4.16.4), encoded by KDHFCO_01895 or KDHFCO_02115 or KDHFCO_02655 or KDHFCO_08720 or KDHFCO_12405.
- H2O + two linked disacharide pentapeptide and tripeptide murein units (uncrosslinked, middle of chain) ⇌ D-Alanine + two linked disacharide tetrapeptide and tripeptide murein units (uncrosslinked, middle of chain) in the cytosol. murein D,D-carboxypeptidase (murein5p3p) (periplasm) (EC 3.4.16.4), encoded by KDHFCO_01895 or KDHFCO_02115 or KDHFCO_02655 or KDHFCO_08720 or KDHFCO_12405.

Subsystem: peptidoglycan maturation (meso-diaminopimelate containing)